Escherichia_coli_str_K_12_substr_MG1655.mat&Lactobacillus_plantarum_JDM1.mat (Aruldoss-Immanuel/Community_model): Valine, leucine, and isoleucine metabolism
Organism: Escherichia coli
34 reactions and 27 genes.

- 2 2-methylbutanoyl-CoA(4-) + O2 → 2 2-methylcrotonoyl-CoA(4-) + 2 H2O in the unknownCompartment1. (S)-2-methylbutanoyl-CoA:oxygen 2,3-oxidoreductase, encoded by 511145.12.peg.223_org1.
- (R)-2,3-Dihydroxy-3-methylbutanoate → 3-methyl-2-oxobutanoate + H2O in the unknownCompartment1. dihydroxy-acid dehydratase (2,3-dihydroxy-3-methylbutanoate), encoded by 511145.12.peg.3888_org1.
- 3-Carboxy-3-hydroxy-4-methylpentanoate + CoA + H+ ⇌ 3-methyl-2-oxobutanoate + Acetyl-CoA + H2O in the unknownCompartment1. 3-methyl-2-oxobutanoate synthase, encoded by 511145.12.peg.77_org1.
- 2-Oxoglutarate + L-valine ⇌ 3-methyl-2-oxobutanoate + L-glutamate(1-) in the unknownCompartment1. Valine Transaminase, encoded by 511145.12.peg.3887_org1.
- pyruvate + L-valine ⇌ 3-methyl-2-oxobutanoate + L-alanine in the unknownCompartment1. Valine-pyruvate aminotransferase, reversible, encoded by 511145.12.peg.3687_org1.
- 2-Oxoglutarate + L-isoleucine ⇌ 3-methyl-2-oxopentanoate + L-glutamate(1-) in the unknownCompartment1. Isoleucine Transaminase, encoded by 511145.12.peg.3887_org1.
- 2-Oxoglutarate + L-leucine ⇌ 4-methyl-2-oxopentanoate + L-glutamate(1-) in the unknownCompartment1. Leucine Transaminase, encoded by 511145.12.peg.3887_org1.
- 3-hydroxy-2-methylpropanoate + NAD+ → 2-methyl-3-oxopropanoate + H+ + NADH in the unknownCompartment1. 3 hydroxyisobutyrate dehydrogenase, encoded by 511145.12.peg.2437_org1 or 511145.12.peg.3960_org1.
- 3-Carboxy-2-hydroxy-4-methylpentanoate + NAD+ ⇌ 3-Carboxy-4-methyl-2-oxopentanoate + H+ + NADH in the unknownCompartment1. 3-isopropylmalate dehydrogenase (EC 1.1.1.85), encoded by 511145.12.peg.76_org1.
- 3-Carboxy-4-methyl-2-oxopentanoate + H+ → 4-methyl-2-oxopentanoate + CO2 in the unknownCompartment1. 2-Oxo-4-methyl-3-carboxypentanoate decarboxylation, no gene assigned.
- 3-Carboxy-2-hydroxy-4-methylpentanoate ⇌ 2-Isopropylmaleate + H2O in the unknownCompartment1. 3-isopropylmalate dehydratase, encoded by 511145.12.peg.74_org1 and 511145.12.peg.75_org1.
- 2-Isopropylmaleate + H2O ⇌ 3-Carboxy-3-hydroxy-4-methylpentanoate in the unknownCompartment1. 2-isopropylmalate hydratase, encoded by 511145.12.peg.74_org1 and 511145.12.peg.75_org1.
- (R)-2,3-Dihydroxy-3-methylbutanoate + NADP+ ⇌ (S)-2-Acetolactate + H+ + NADPH in the unknownCompartment1. ketol-acid reductoisomerase (2,3-dihydroxy-3-methylbutanoate), encoded by 511145.12.peg.3891_org1.
- (S)-2-Acetolactate + Thiamine diphosphate ⇌ Hydroxy ethyl Thiamin diphosphate + pyruvate in the unknownCompartment1. 2-Acetolactate pyruvate-lyase (carboxylating), encoded by (511145.12.peg.3792_org1 and 511145.12.peg.3793_org1) or (511145.12.peg.3884_org1 and 511145.12.peg.3885_org1 and 511145.12.peg.3886_org1) or (511145.12.peg.80_org1 and 511145.12.peg.81_org1).
- 2-Oxobutanoate + Hydroxy ethyl Thiamin diphosphate ⇌ (S)-2-Aceto-2-hydroxybutanoate + Thiamine diphosphate in the unknownCompartment1. (S)-2-Aceto-2-hydroxybutanoate pyruvate-lyase (carboxylating), encoded by (511145.12.peg.3792_org1 and 511145.12.peg.3793_org1) or (511145.12.peg.3884_org1 and 511145.12.peg.3885_org1 and 511145.12.peg.3886_org1) or (511145.12.peg.80_org1 and 511145.12.peg.81_org1).
- (S)-2-Aceto-2-hydroxybutanoate ⇌ (R)-3-Hydroxy-3-methyl-2-oxopentanoate in the unknownCompartment1. (S)-2-Aceto-2-hydroxybutanoate isomerase, encoded by 511145.12.peg.3891_org1.
- (R)-2,3-Dihydroxy-3-methylpentanoate + NADP+ ⇌ (R)-3-Hydroxy-3-methyl-2-oxopentanoate + H+ + NADPH in the unknownCompartment1. (R)-2,3-Dihydroxy-3-methylpentanoate:NADP+ oxidoreductase, encoded by 511145.12.peg.3891_org1.
- (S)-2-Aceto-2-hydroxybutanoate + H+ + NADPH ⇌ (R)-2,3-Dihydroxy-3-methylpentanoate + NADP+ in the unknownCompartment1. ketol-acid reductoisomerase (2-Acetolactate), encoded by 511145.12.peg.3891_org1.
- (R)-2,3-Dihydroxy-3-methylpentanoate → 3-methyl-2-oxopentanoate + H2O in the unknownCompartment1. Dihydroxy-acid dehydratase (2,3-dihydroxy-3-methylpentanoate), encoded by 511145.12.peg.3888_org1.
- H+ + pyruvate + Thiamine diphosphate → CO2 + Hydroxy ethyl Thiamin diphosphate in the unknownCompartment1. pyruvatethiamin diphosphate acetaldehydetransferase, encoded by (511145.12.peg.3792_org1 and 511145.12.peg.3793_org1) or (511145.12.peg.3884_org1 and 511145.12.peg.3885_org1 and 511145.12.peg.3886_org1) or (511145.12.peg.80_org1 and 511145.12.peg.81_org1).
- S-Acetyldihydrolipoamide + Thiamine diphosphate → Hydroxy ethyl Thiamin diphosphate + lipoamide in the unknownCompartment1. Lipoamide synthase, encoded by 511145.12.peg.116_org1.
- (S)-2-Acetolactate ⇌ 2-Oxo-3-hydroxyisovalerate in the unknownCompartment1. (S)-2-Acetolactate isomerase, encoded by 511145.12.peg.3891_org1.
- (R)-2,3-Dihydroxy-3-methylbutanoate + NADP+ ⇌ 2-Oxo-3-hydroxyisovalerate + H+ + NADPH in the unknownCompartment1. ketol-acid reductoisomerase (2,3-dihydroxy-3-methylbutanoate), encoded by 511145.12.peg.3891_org1.
- 2-methylacetoacetyl-CoA(4-) + CoA → Acetyl-CoA + Propanoyl-CoA in the unknownCompartment1. 2-Methylacetyl-CoA thiolase, encoded by 511145.12.peg.2438_org1 or 511145.12.peg.3959_org1.
- H+ + (S)-methylmalonyl-CoA(5-) → CO2 + Propanoyl-CoA in the unknownCompartment1. Methylmalonyl Coenzyme A Decarboxylase, encoded by 511145.12.peg.3014_org1.
- (S)-2-Acetolactate + Thiamine diphosphate ⇌ Hydroxy ethyl Thiamin diphosphate + pyruvate in the unknownCompartment2. 2-Acetolactate pyruvate-lyase (carboxylating), encoded by 644042.15.peg.851_org2.
- H+ + pyruvate + Thiamine diphosphate → CO2 + Hydroxy ethyl Thiamin diphosphate in the unknownCompartment2. pyruvatethiamin diphosphate acetaldehydetransferase, encoded by 644042.15.peg.851_org2 or (644042.15.peg.1850_org2 and 644042.15.peg.1851_org2).
- 2-Oxoglutarate + L-isoleucine ⇌ 3-methyl-2-oxopentanoate + L-glutamate(1-) in the unknownCompartment2. Isoleucine Transaminase, encoded by 644042.15.peg.2049_org2.
- 3-methyl-2-oxopentanoate + CoA + NAD+ → 2-methylbutanoyl-CoA(4-) + CO2 + NADH in the unknownCompartment2. 2-oxoisovalerate dehydrogenase (acylating; 3-methyl-2-oxopentanoate), no gene assigned.
- 2-Oxoglutarate + L-leucine ⇌ 4-methyl-2-oxopentanoate + L-glutamate(1-) in the unknownCompartment2. Leucine Transaminase, encoded by 644042.3.peg.2007_org2.
- 4-methyl-2-oxopentanoate + CoA + NAD+ ⇌ CO2 + Isovaleryl-CoA + NADH in the unknownCompartment2. 2-oxoisovalerate dehydrogenase (acylating; 4-methyl-2-oxopentaoate), no gene assigned.
- 2-Oxoglutarate + L-valine ⇌ 3-methyl-2-oxobutanoate + L-glutamate(1-) in the unknownCompartment2. Valine Transaminase, encoded by 644042.15.peg.2049_org2.
- 3-methyl-2-oxobutanoate + CoA + NAD+ → CO2 + isobutyryl-CoA(4-) + NADH in the unknownCompartment2. 2-oxoisovalerate dehydrogenase (acylating; 3-methyl-2-oxobutanoate), no gene assigned.
- S-Acetyldihydrolipoamide + Thiamine diphosphate → Hydroxy ethyl Thiamin diphosphate + lipoamide in the unknownCompartment2. Lipoamide synthase, encoded by 644042.15.peg.1850_org2 and 644042.15.peg.1851_org2.

Genes: 511145.12.peg.3891_org1, 511145.12.peg.77_org1, 511145.12.peg.3792_org1, 511145.12.peg.3793_org1, 511145.12.peg.3884_org1, 511145.12.peg.3885_org1, 511145.12.peg.3886_org1, 511145.12.peg.80_org1, 511145.12.peg.81_org1, 511145.12.peg.223_org1, 511145.12.peg.3888_org1, 511145.12.peg.2437_org1, 511145.12.peg.3960_org1, 511145.12.peg.3887_org1, 511145.12.peg.76_org1, 511145.12.peg.74_org1, 511145.12.peg.75_org1, 511145.12.peg.116_org1, 511145.12.peg.2438_org1, 511145.12.peg.3959_org1, 511145.12.peg.3014_org1, 511145.12.peg.3687_org1, 644042.15.peg.851_org2, 644042.15.peg.1850_org2, 644042.15.peg.1851_org2, 644042.15.peg.2049_org2, 644042.3.peg.2007_org2